Inositol phosphate metabolism in Leptospira biflexa serovar Patoc (strain Patoc 1 / ATCC 23582 / Paris)
Subsystem of Path2Models BMID000000140382, a genome-scale metabolic model of Leptospira biflexa serovar Patoc (strain Patoc 1 / ATCC 23582 / Paris). It holds 4 reactions and 4 genes.
The model assigns no subsystems; reactions are grouped by the KEGG pathway of their KEGG reaction, so a group may be only a fragment of its pathway. Arrows are two-way because the pipeline did not curate directions.

1. D-glyceraldehyde-3-phosphate aldose-ketose-isomerase, EC 5.3.1.1
   glycerone phosphate <=> D-glyceraldehyde 3-phosphate  (intracellular)
   Genes: LEPBI_I2082

2. 1D-myo-Inositol 3-phosphate phosphohydrolase, EC 3.1.3.25
   H2O + 1D-myo-inositol 3-phosphate(2-) <=> myo-inositol + phosphate  (intracellular)
   Genes: LEPBI_I0026 or LEPBI_I1636 or LEPBI_I3266

3. 1D-myo-Inositol 4-phosphate phosphohydrolase, EC 3.1.3.25
   H2O + 1D-myo-inositol 4-phosphate(2-) <=> myo-inositol + phosphate  (intracellular)
   Genes: LEPBI_I0026 or LEPBI_I1636 or LEPBI_I3266

4. 1D-myo-Inositol 1-phosphate phosphohydrolase, EC 3.1.3.25
   H2O + 1D-myo-inositol 1-phosphate(2-) <=> myo-inositol + phosphate  (intracellular)
   Genes: LEPBI_I0026 or LEPBI_I1636 or LEPBI_I3266